One subsystem of L_lactis_310 (DriesClose/Validation-PaRMMoSaHN), a genome-scale metabolic model of an organism or community that the file does not name: 6 reactions and 3 genes.

1. mannitol:NAD+ 1-oxidoreductase, EC 1.1.1.255
   NAD + D-Mannitol <=> H+ + NADH + D-Mannose  (cytosol)
   Genes: MAHDIM_00590
   KEGG R07135; MetaNetX MNXR101676

2. ATP:D-mannose 6-phosphotransferase, EC 2.7.1.7
   ATP + D-Mannose => H+ + ADP + D-mannose-6-phosphate  (cytosol)
   Genes: MAHDIM_11645
   KEGG R01326; MetaNetX MNXR95795

3. D-mannose-6-phosphate aldose-ketose-isomerase, EC 5.3.1.8
   D-mannose-6-phosphate <=> D-fructose-6-phosphate  (cytosol)
   Genes: MAHDIM_04595
   KEGG R00772; MetaNetX MNXR106679

4. D-mannose-6-phosphate aldose-ketose-isomerase, EC 5.3.1.8
   D-mannose-6-phosphate <=> 6-O-phosphonato-beta-D-fructofuranose  (cytosol)
   Genes: MAHDIM_04595

5. mannitol:NAD+ 1-oxidoreductase, EC 1.1.1.255
   NAD + D-Mannitol <=> H+ + NADH + ALPHA-D-MANNOSE  (cytosol)
   Genes: MAHDIM_00590

6. mannitol:NAD+ 1-oxidoreductase, EC 1.1.1.255
   NAD + D-Mannitol <=> H+ + NADH + beta-D-Mannose  (cytosol)
   Genes: MAHDIM_00590

Subsystem: mannitol degradation II